Transport, Outer Membrane in Achromobacter xylosoxidans
Subsystem of Achromobacter xylosoxidans GCA_027529565.1 (cristalzucsd/Achromobacter_xylosoxidans), a genome-scale metabolic model of Achromobacter xylosoxidans. It holds 29 reactions and 13 genes.
The model file names no subsystems; reactions are grouped by the subsystem or pathway that their identifiers have in BiGG, VMH, KEGG or MetaCyc, so a group may be only a fragment of its pathway.

- Inosine [extracellular] ⇌ Inosine [periplasm]. Inosine transport via diffusion (extracellular to periplasm), encoded by G_MCZ8392647__46__1 [MCZ8392647.1].
- H+ [periplasm] + Coprogen [extracellular] → H+ [cytoplasm] + Coprogen [periplasm]. Coprogen transport via ton system (extracellular), encoded by G_MCZ8393634__46__1 [MCZ8393634.1] and G_MCZ8391129__46__1 [MCZ8391129.1].
- H+ [periplasm] + Fe(III)dicitrate [extracellular] → H+ [cytoplasm] + Fe(III)dicitrate [periplasm]. Ferric-dicitrate transport via ton system (extracellular), encoded by G_MCZ8393634__46__1 [MCZ8393634.1].
- Dodecanoate (n-C12:0) [extracellular] → Dodecanoate (n-C12:0) [periplasm]. Fatty acid (dodecanoate) transport via facilitated irreversible diffusion (extracellular to periplasm), encoded by G_MCZ8393155__46__1 [MCZ8393155.1].
- Tetradecanoate (n-C14:0) [extracellular] → Tetradecanoate (n-C14:0) [periplasm]. Tetradecanoate transport via facilitated irreversible diffusion (extracellular to periplasm), encoded by G_MCZ8393155__46__1 [MCZ8393155.1].
- Hexadecanoate (n-C16:0) [extracellular] → Hexadecanoate (n-C16:0) [periplasm]. Hexadecanoate transport via facilitated irreversible diffusion (extracellular to periplasm), encoded by G_MCZ8393155__46__1 [MCZ8393155.1].
- Octadecanoate (n-C18:0) [extracellular] → Octadecanoate (n-C18:0) [periplasm]. Octadecanoate transport via facilitated irreversible diffusion (extracellular to periplasm), encoded by G_MCZ8393155__46__1 [MCZ8393155.1].
- Octadecenoate (n-C18:1) [extracellular] → Octadecenoate (n-C18:1) [periplasm]. Octadecenoate (n-C18:1) transport via facilitated irreversible diffusion (extracellular to periplasm), encoded by G_MCZ8393155__46__1 [MCZ8393155.1].
- Tetradecenoate (n-C14:1) [extracellular] → Tetradecenoate (n-C14:1) [periplasm]. Tetradecenoate transport via facilitated irreversible diffusion (extracellular to periplasm), encoded by G_MCZ8393155__46__1 [MCZ8393155.1].
- Hexadecenoate (n-C16:1) [extracellular] → Hexadecenoate (n-C16:1) [periplasm]. Hexadecenoate transport via facilitated irreversible diffusion (extracellular to periplasm), encoded by G_MCZ8393155__46__1 [MCZ8393155.1].
- H+ [periplasm] + Ferric 2,3-dihydroxybenzoylserine [extracellular] → H+ [cytoplasm] + Ferric 2,3-dihydroxybenzoylserine [periplasm]. Ferric 2,3-dihydroxybenzoylserine transport via ton system (extracellular), encoded by (G_MCZ8393317__46__1 [MCZ8393317.1] and G_MCZ8391129__46__1 [MCZ8391129.1]) or (G_MCZ8391129__46__1 [MCZ8391129.1] and G_MCZ8389257__46__1 [MCZ8389257.1]).
- H+ [periplasm] + Cob(I)alamin [extracellular] → H+ [cytoplasm] + Cob(I)alamin [periplasm]. Cob(1)alamin transport via ton system (extermal), encoded by G_MCZ8393634__46__1 [MCZ8393634.1] and G_MCZ8391129__46__1 [MCZ8391129.1].
- H+ [periplasm] + Cobinamide [extracellular] → H+ [cytoplasm] + Cobinamide [periplasm]. Cobinamide transport via ton system (extermal), encoded by G_MCZ8393634__46__1 [MCZ8393634.1] and G_MCZ8391129__46__1 [MCZ8391129.1].
- 1-O-methyl-Beta-D-glucuronate [extracellular] ⇌ 1-O-methyl-Beta-D-glucuronate [periplasm]. 1-O-methyl-Beta-D-glucuronate via diffusion (extracellular), no gene assigned.
- Adenosylcobalamin [extracellular] + H+ [periplasm] → H+ [cytoplasm] + Adenosylcobalamin [periplasm]. Adenosylcobalimin transport via ton system (extermal), encoded by G_MCZ8393634__46__1 [MCZ8393634.1] and G_MCZ8391129__46__1 [MCZ8391129.1].
- D-Glucose [extracellular] ⇌ D-Glucose [periplasm]. Glucose transport via diffusion (extracellular to periplasm), no gene assigned.
- H+ [periplasm] + Chloramphenicol [periplasm] → H+ [cytoplasm] + Chloramphenicol [extracellular]. Chloramphenicol transport via TolC system, encoded by G_MCZ8393706__46__1 [MCZ8393706.1] and G_MCZ8389154__46__1 [MCZ8389154.1] and G_MCZ8393707__46__1 [MCZ8393707.1].
- Fusidic acid [periplasm] + H+ [periplasm] → H+ [cytoplasm] + Fusidic acid [extracellular]. Fusidic acid transport via TolC system, encoded by G_MCZ8393706__46__1 [MCZ8393706.1] and G_MCZ8389154__46__1 [MCZ8389154.1] and G_MCZ8393707__46__1 [MCZ8393707.1].
- H+ [periplasm] + Minocycline [periplasm] → H+ [cytoplasm] + Minocycline [extracellular]. Minocycline transport via TolC system, encoded by G_MCZ8393706__46__1 [MCZ8393706.1] and G_MCZ8389154__46__1 [MCZ8389154.1] and G_MCZ8393707__46__1 [MCZ8393707.1].
- H+ [periplasm] + Doxorubicin [periplasm] → H+ [cytoplasm] + Doxorubicin [extracellular]. Doxorubicin transport via TolC system, encoded by G_MCZ8393706__46__1 [MCZ8393706.1] and G_MCZ8389154__46__1 [MCZ8389154.1] and G_MCZ8393707__46__1 [MCZ8393707.1].
- H+ [periplasm] + Tetracycline [periplasm] → H+ [cytoplasm] + Tetracycline [extracellular]. Tetracycline transport via TolC system, encoded by G_MCZ8393706__46__1 [MCZ8393706.1] and G_MCZ8389154__46__1 [MCZ8389154.1] and G_MCZ8393707__46__1 [MCZ8393707.1].
- H+ [extracellular] + Cu+ [cytoplasm] → H+ [cytoplasm] + Cu+ [extracellular]. Copper transport out via proton antiport, encoded by G_MCZ8390991__46__1 [MCZ8390991.1] and G_MCZ8391420__46__1 [MCZ8391420.1] and G_MCZ8393346__46__1 [MCZ8393346.1].
- H+ [periplasm] + Generic ferrioxamine-Fe-III [extracellular] → H+ [cytoplasm] + Generic ferrioxamine-Fe-III [periplasm]. Ferroxamine transport via ton system (extracellular), encoded by G_MCZ8390644__46__1 [MCZ8390644.1] and G_MCZ8393634__46__1 [MCZ8393634.1].
- H+ [periplasm] + Fe(III)hydroxamate [extracellular] → H+ [cytoplasm] + Fe(III)hydroxamate [periplasm]. Fe(III)hydroxamine transport via ton system (extracellular), encoded by G_MCZ8390644__46__1 [MCZ8390644.1] and G_MCZ8393634__46__1 [MCZ8393634.1] and G_MCZ8391129__46__1 [MCZ8391129.1].
- H+ [periplasm] + Ferrichrome [extracellular] → H+ [cytoplasm] + Ferrichrome [periplasm]. Ferrichrome transport via ton system (extracellular), encoded by G_MCZ8391129__46__1 [MCZ8391129.1] and G_MCZ8393634__46__1 [MCZ8393634.1] and G_MCZ8390644__46__1 [MCZ8390644.1].
- Rifampin [extracellular] ⇌ Rifampin [periplasm]. Rifampin transport via diffusion (extracellular to periplasm), spontaneous (no gene).
- H+ [periplasm] + Rifampin [periplasm] → H+ [cytoplasm] + Rifampin [extracellular]. Rifampin transport via TolC system, encoded by G_MCZ8393706__46__1 [MCZ8393706.1] and G_MCZ8389154__46__1 [MCZ8389154.1] and G_MCZ8393707__46__1 [MCZ8393707.1].
- Novobiocin [extracellular] ⇌ Novobiocin [periplasm]. Novobiocin transport via diffusion (extracellular to periplasm), spontaneous (no gene).
- Novobiocin [periplasm] + H+ [periplasm] → Novobiocin [extracellular] + H+ [cytoplasm]. Novobiocin transport via TolC system, encoded by G_MCZ8393706__46__1 [MCZ8393706.1] and G_MCZ8389154__46__1 [MCZ8389154.1] and G_MCZ8393707__46__1 [MCZ8393707.1].